Plant polysaccharide degradation in Klebsiella pneumoniae VAKPC252
Subsystem of AGORA2 Klebsiella pneumoniae VAKPC252, a genome-scale metabolic model of Klebsiella pneumoniae VAKPC252, version 2.01. It holds 10 reactions and 9 genes.
Reactions are grouped by the subsystem they have in other AGORA2 strains.

1. UDP-apiose:apigenin 7-O-beta-D-glucoside 2-O-beta-D-apiofuranosyltransferase (ABGAFT)
   Apigenin 7-O-beta-D-glucoside + UDP-apiose ⇌ Apigenin 7-O-[beta-D-apiosyl-(1->2)-beta-D-glucoside] + H+ + UDP  (cytoplasm)
   Genes: HK40_RS16050

2. arabinotriose arabinosidase, periplasmatic (ARABASE3epp)
   Arabinotriose + 2 H2O → 3 L-arabinose  (periplasm)

3. ATP:L-arabinose 1-phosphotransferase (ARABPT)
   L-arabinose + ATP ⇌ ADP + beta-L-Arabinose 1-phosphate  (cytoplasm)
   Genes: WP_002882885.1 or HK40_RS20210

4. a-galactosidase (stachyose) (STYSGH), EC 3.2.1.22
   H2O + Stachyose ⇌ D-Galactose + Raffinose  (cytoplasm)
   Genes: WP_004151861.1 or HK40_RS20260 or HK40_RS05165
   MetaNetX MNXR35877

5. Raffinose galactohydrolase (RAFGH), EC 3.2.1.22
   H2O + Raffinose → D-Galactose + Sucrose  (cytoplasm)
   Genes: HK40_RS05165 or WP_004151861.1 or HK40_RS20260
   MetaNetX MNXR32322

6. sucrose hydrolyzing enzyme (SUCR), EC 3.2.1.26
   H2O + Sucrose → D-Fructose + D-glucose  (cytoplasm)
   MetaNetX MNXR93687

7. raffinose hydrolyzing enzyme (RAFH), EC 3.2.1.26
   H2O + Raffinose → D-Fructose + Melibiose  (cytoplasm)
   MetaNetX MNXR84097

8. a-galactosidase (melibiose) (GALS3), EC 3.2.1.22
   H2O + Melibiose → D-Galactose + D-glucose  (cytoplasm)
   Genes: HK40_RS05165 or HK40_RS20260 or WP_004151861.1
   MetaNetX MNXR93706

9. Vicianin hydrolase (VCNH)
   Benzaldehyde cyanohydrin + Vicianose ⇌ H2O + (R)-Vicianin  (cytoplasm)
   Genes: HK40_RS23810 or HK40_RS04325 or HK40_RS24380

10. Xylotetraose degradation (XYLOTTR_DEG)
   4 H2O + Xylooligosaccharide, xylotetraose → 4 aldehydo-D-xylose  (cytoplasm)